AGORA2 Lachnobacterium bovis NK4B19: Citric acid cycle
Organism: Lachnobacterium bovis NK4B19
3 reactions and 2 genes.
Reactions are grouped by the subsystem they have in other AGORA2 strains.

1. fumarate reductase, EC 1.3.99.1
   Fumarate + Ubiquinol-8 => Ubiquinone-8 + Succinate  (cytoplasm)

2. Oxaloacetate synthase, reversible, EC 2.3.3.1, 2.3.3.3, 4.1.3.7
   Citrate + CoA + H+ <=> Acetyl-CoA + H2O + Oxaloacetate  (cytoplasm)
   Genes: G620_RS0101195

3. phosphoenolpyruvate carboxykinase, EC 4.1.1.49
   ATP + Oxaloacetate <=> ADP + CO2 + Phosphoenolpyruvate  (cytoplasm)
   Genes: G620_RS0108740